One subsystem of Path2Models BMID000000140530, a genome-scale metabolic model of Bacillus licheniformis (strain DSM 13 / ATCC 14580): 10 reactions and 10 genes.
The model assigns no subsystems; reactions are grouped by the KEGG pathway of their KEGG reaction, so a group may be only a fragment of its pathway. Arrows are two-way because the pipeline did not curate directions.

- (6R)-5,10-methylenetetrahydrofolate + H2O + glycine <-> L-serine + (6S)-5,6,7,8-tetrahydrofolate in the intracellular. 5,10-Methylenetetrahydrofolate:glycine hydroxymethyltransferase (EC 2.1.2.1), encoded by BL03991 or BL01562.
- H2O + gamma-Glutamyl-beta-cyanoalanine <-> H(+) + 3-cyano-L-alaninate + L-glutamate in the intracellular. (5-Glutamyl)-peptide:amino-acid 5-glutamyltransferase (EC 2.3.2.2), encoded by BL02481 or BL03798.
- H2O + gamma-glutamyl-beta-aminopropiononitrile <-> β-aminopropionitrile + L-glutamate in the intracellular. gamma-Glutamyl-beta-aminopropiononitrile amidohydrolase (EC 2.3.2.2), encoded by BL02481 or BL03798.
- H2O + linamarin <-> beta-D-glucose + 2-hydroxy-2-methylpropanenitrile in the intracellular. RXN-5341.c (EC 3.2.1.21), encoded by BL01920 or BL02680.
- beta-D-glucose + (2R)-2-hydroxy-2-methylbutanenitrile <-> lotaustralin + H2O in the intracellular. RXN-9674.c (EC 3.2.1.21), encoded by BL01920 or BL02680.
- H2O + dhurrin <-> beta-D-glucose + (S)-4-hydroxymandelonitrile in the intracellular. RXN-9588.c (EC 3.2.1.-, 3.2.1.21), encoded by BL01920 or BL02680.
- H2O + (R)-amygdalin <-> (R)-prunasin + D-glucopyranose in the intracellular. amygdalin beta-glucosidase (EC 3.2.1.117, 3.2.1.21), encoded by BL01920 or BL02680.
- H2O + (R)-prunasin <-> mandelonitrile + D-glucopyranose in the intracellular. (R)-Prunasin beta-D-glucohydrolase (EC 3.2.1.118, 3.2.1.21), encoded by BL01920 or BL02680.
- NH4(+) + L-aspartate(1-) <-> L-asparagine zwitterion + H2O in the intracellular. L-Asparagine amidohydrolase (EC 3.5.1.1, 3.5.1.38, 3.5.5.4), encoded by BL02224 or BL05377 or BL00002 or BL01342.
- H(+) + diphosphate(3-) + AMP + L-asparagine zwitterion <-> NH4(+) + ATP + L-aspartate(1-) in the intracellular. L-aspartate:ammonia ligase (AMP-forming) (EC 6.3.1.1, 6.3.5.4), encoded by BL00002 or BL01342 or BL02224 or BL05377.

Subsystem: Cyanoamino acid metabolism